# Pyrimidine metabolism - Acinetobacter baumannii MDR-ZJ06
KEGG pathway abz00240
Organism: Acinetobacter baumannii MDR-ZJ06 (Prokaryotes > Bacteria > other Gammaproteobacteria > Acinetobacter)
Derived from the reference map by orthology, which does not show that the pathway is active here.
Class: Metabolism > Nucleotide metabolism

Pyrimidine deoxyribonucleotide biosynthesis, UDP => dTTP (module M00938, complete in this genome)
1) UDP => dUDP. dUDP + Thioredoxin disulfide + H2O <=> Thioredoxin + UDP (R02018, EC 1.17.4.1). Catalysed by ribonucleoside-diphosphate reductase alpha chain: ABZJ_00744; ribonucleoside-diphosphate reductase beta chain: ABZJ_00742.
2) dUDP <=> dUTP. ATP + dUDP <=> ADP + dUTP (R02331, EC 2.7.4.6). Catalysed by nucleoside-diphosphate kinase: ABZJ_00539.
3) dUTP => dUMP. dUTP + H2O <=> dUMP + Diphosphate (R02100, EC 3.6.1.23). Catalysed by dUTP diphosphatase: ABZJ_00877.
4) dUMP => dTMP. dUMP + 5,10-Methylenetetrahydrofolate <=> Dihydrofolate + dTMP (R02101, EC 2.1.1.45). Catalysed by thymidylate synthase: thyA (ABZJ_00499).
5) dTMP => dTDP. ATP + dTMP <=> ADP + dTDP (R02094, EC 2.7.4.9). Catalysed by dTMP kinase: ABZJ_02987.
6) dTDP <=> dTTP. ATP + dTDP <=> ADP + dTTP (R02093, EC 2.7.4.6). Catalysed by nucleoside-diphosphate kinase: ABZJ_00539.

Pyrimidine ribonucleotide biosynthesis, UMP => UDP/UTP,CDP/CTP (module M00052, complete in this genome)
1) UMP <=> UDP. ATP + UMP <=> ADP + UDP (R00158, EC 2.7.4.22). Catalysed by uridylate kinase: ABZJ_02278.
2) UDP <=> UTP. ATP + UDP <=> ADP + UTP (R00156, EC 2.7.4.6). Catalysed by nucleoside-diphosphate kinase: ABZJ_00539.
3) UTP => CTP. ATP + UTP + Ammonia <=> ADP + Orthophosphate + CTP (R00571, EC 6.3.4.2). Catalysed by CTP synthase: ABZJ_02190. Alternatively: ATP + UTP + L-Glutamine + H2O <=> ADP + Orthophosphate + CTP + L-Glutamate (R00573, EC 6.3.4.2). Catalysed by CTP synthase: ABZJ_02190.
4) CTP <=> CDP. ATP + CDP <=> ADP + CTP (R00570, EC 2.7.4.6). Catalysed by nucleoside-diphosphate kinase: ABZJ_00539.

Deoxyribonucleotide biosynthesis, ADP/GDP/CDP/UDP => dATP/dGTP/dCTP/dUTP (module M00053, complete in this genome)
1) ADP => dADP. dADP + Thioredoxin disulfide + H2O <=> Thioredoxin + ADP (R02017, EC 1.17.4.1). Catalysed by ribonucleoside-diphosphate reductase alpha chain: ABZJ_00744; ribonucleoside-diphosphate reductase beta chain: ABZJ_00742.
2) dADP => dATP. ATP + dADP <=> ADP + dATP (R01137, EC 2.7.4.6). Catalysed by nucleoside-diphosphate kinase: ABZJ_00539.
3) New starting compound: GDP => dGDP. dGDP + Thioredoxin disulfide + H2O <=> GDP + Thioredoxin (R02019, EC 1.17.4.1). Catalysed by ribonucleoside-diphosphate reductase alpha chain: ABZJ_00744; ribonucleoside-diphosphate reductase beta chain: ABZJ_00742.
4) dGDP => dGTP. ATP + dGDP <=> ADP + dGTP (R01857, EC 2.7.4.6). Catalysed by nucleoside-diphosphate kinase: ABZJ_00539.
5) New starting compound: CDP => dCDP. dCDP + Thioredoxin disulfide + H2O <=> Thioredoxin + CDP (R02024, EC 1.17.4.1). Catalysed by ribonucleoside-diphosphate reductase alpha chain: ABZJ_00744; ribonucleoside-diphosphate reductase beta chain: ABZJ_00742.
6) dCDP <=> dCTP. ATP + dCDP <=> ADP + dCTP (R02326, EC 2.7.4.6). Catalysed by nucleoside-diphosphate kinase: ABZJ_00539.
7) New starting compound: UDP => dUDP. Reaction R02018 (ABZJ_00744, ABZJ_00742), as in step 1 of module M00938.
8) dUDP <=> dUTP. Reaction R02331 (ABZJ_00539), as in step 2 of module M00938.

De novo pyrimidine biosynthesis, glutamine (+ PRPP) => UMP (module M00051, partly present)
1) L-Glutamine => Carbamoyl phosphate. 2 ATP + L-Glutamine + HCO3- + H2O <=> 2 ADP + Orthophosphate + L-Glutamate + Carbamoyl phosphate (R00575, EC 6.3.5.5). Catalysed by carbamoyl-phosphate synthase large subunit: ABZJ_03116; carbamoyl-phosphate synthase small subunit: ABZJ_03115.
2) Carbamoyl phosphate => N-Carbamoyl-L-aspartate. Carbamoyl phosphate + L-Aspartate <=> Orthophosphate + N-Carbamoyl-L-aspartate (R01397, EC 2.1.3.2). Catalysed by aspartate carbamoyltransferase catalytic subunit: ABZJ_01329.
3) N-Carbamoyl-L-aspartate <=> (S)-Dihydroorotate. (S)-Dihydroorotate + H2O <=> N-Carbamoyl-L-aspartate (R01993, EC 3.5.2.3). Catalysed by dihydroorotase: ABZJ_01252, ABZJ_01330.
4) (S)-Dihydroorotate <=> Orotate. (S)-Dihydroorotate + Quinone <=> Orotate + Hydroquinone (R01868, EC 1.3.5.2). Catalysed by dihydroorotate dehydrogenase: ABZJ_02582.
5) Orotate + 5-Phospho-alpha-D-ribose 1-diphosphate <=> Orotidine 5'-phosphate. Orotidine 5'-phosphate + Diphosphate <=> Orotate + 5-Phospho-alpha-D-ribose 1-diphosphate (R01870, EC 2.4.2.10). Catalysed by orotate phosphoribosyltransferase: ABZJ_03730.
6) Orotidine 5'-phosphate => UMP. Orotidine 5'-phosphate <=> UMP + CO2 (R00965, EC 4.1.1.23). Catalysed by orotidine-5'-phosphate decarboxylase: ABZJ_01784.

Further reactions
* Uracil => (Z)-3-Ureidoacrylate peracid. Uracil + Reduced FMN + Oxygen <=> (Z)-3-Ureidoacrylate peracid + FMN (R09936, EC 1.14.99.46). Catalysed by flavin reductase: ABZJ_00713.
* 3-Oxopropanoate => 3-Hydroxypropanoate. 3-Hydroxypropanoate + NADP+ <=> 3-Oxopropanoate + NADPH + H+ (R09289, EC 1.1.1.-). Catalysed by 3-hydroxy acid dehydrogenase / malonic semialdehyde reductase: ABZJ_02973.
* Uracil => UMP. UMP + Diphosphate <=> Uracil + 5-Phospho-alpha-D-ribose 1-diphosphate (R00966, EC 2.4.2.9). Catalysed by uracil phosphoribosyltransferase: ABZJ_00764.
* UMP => Uridine. UMP + H2O <=> Uridine + Orthophosphate (R00963, EC 3.1.3.5). Catalysed by 5'-nucleotidase: ABZJ_01962; 5'/3'-nucleotidase: ABZJ_02887.
* Uridine <=> Uracil. Uridine + Orthophosphate <=> Uracil + alpha-D-Ribose 1-phosphate (R01876, EC 2.4.2.2). Catalysed by purine/pyrimidine-nucleoside phosphorylase: ABZJ_00367.
* dUMP => dUDP. ATP + dUMP <=> ADP + dUDP (R02098, EC 2.7.4.9). Catalysed by dTMP kinase: ABZJ_02987.
* dUMP => Deoxyuridine. dUMP + H2O <=> Deoxyuridine + Orthophosphate (R02102, EC 3.1.3.5). Catalysed by 5'-nucleotidase: ABZJ_01962; 5'/3'-nucleotidase: ABZJ_02887.
* dTMP => Thymidine. dTMP + H2O <=> Thymidine + Orthophosphate (R01569, EC 3.1.3.5). Catalysed by 5'-nucleotidase: ABZJ_01962; 5'/3'-nucleotidase: ABZJ_02887.
* Thymidine <=> Thymine + 2-Deoxy-D-ribose 1-phosphate. Thymidine + Orthophosphate <=> Thymine + 2-Deoxy-D-ribose 1-phosphate (R01570, EC 2.4.2.2). Catalysed by purine/pyrimidine-nucleoside phosphorylase: ABZJ_00367.
* dTTP => dTMP. dTTP + H2O <=> dTMP + Diphosphate (R11323, EC 3.6.1.9, 3.6.1.-). Catalysed by nucleoside triphosphate diphosphatase: ABZJ_00619; nucleoside triphosphate pyrophosphatase: ABZJ_03212.
* UTP => UMP. UTP + H2O <=> UMP + Diphosphate (R00662, EC 3.6.1.9, 3.6.1.-). Catalysed by nucleoside triphosphate diphosphatase: ABZJ_00619; nucleoside triphosphate pyrophosphatase: ABZJ_03212.
* CTP => CMP. CTP + H2O <=> CMP + Diphosphate (R00515, EC 3.6.1.9, 3.6.1.-). Catalysed by nucleoside triphosphate diphosphatase: ABZJ_00619; nucleoside triphosphate pyrophosphatase: ABZJ_03212.
* Cytosine <=> Cytidine. Cytidine + Orthophosphate <=> Cytosine + alpha-D-Ribose 1-phosphate (R02296, EC 2.4.2.2). Catalysed by purine/pyrimidine-nucleoside phosphorylase: ABZJ_00367.
* CMP => Cytidine. CMP + H2O <=> Cytidine + Orthophosphate (R00511, EC 3.1.3.5). Catalysed by 5'-nucleotidase: ABZJ_01962; 5'/3'-nucleotidase: ABZJ_02887.
* CMP <=> CDP. ATP + CMP <=> ADP + CDP (R00512, EC 2.7.4.25). Catalysed by CMP/dCMP kinase: ABZJ_01780.
* dCMP => Deoxycytidine. dCMP + H2O <=> Deoxycytidine + Orthophosphate (R01664, EC 3.1.3.5). Catalysed by 5'-nucleotidase: ABZJ_01962; 5'/3'-nucleotidase: ABZJ_02887.
* dCMP <=> dCDP. ATP + dCMP <=> ADP + dCDP (R01665, EC 2.7.4.25). Catalysed by CMP/dCMP kinase: ABZJ_01780.
* 2'-Deoxy-5-hydroxymethylcytidine-5'-diphosphate => 2'-Deoxy-5-hydroxymethylcytidine-5'-triphosphate. 2'-Deoxy-5-hydroxymethylcytidine-5'-diphosphate + ATP <=> 2'-Deoxy-5-hydroxymethylcytidine-5'-triphosphate + ADP (R00139, EC 2.7.4.6). Catalysed by nucleoside-diphosphate kinase: ABZJ_00539.
* dCTP => dUTP. dCTP + H2O <=> dUTP + Ammonia (R02325, EC 3.5.4.13). Catalysed by dCTP deaminase: ABZJ_00785.
* 3'-UMP => Uridine. 3'-UMP + H2O <=> Uridine + Orthophosphate (R01877, EC 3.1.3.6). Catalysed by 5'/3'-nucleotidase: ABZJ_02887.
* 3'-CMP => Cytidine. 3'-CMP + H2O <=> Cytidine + Orthophosphate (R02370, EC 3.1.3.6). Catalysed by 5'/3'-nucleotidase: ABZJ_02887.

Compounds on the reference map, across all species
UDP; DNA; RNA; CMP; CTP; L-Glutamine; UTP; Urea; beta-Alanine; UMP; Uracil; CDP; 5-Phospho-alpha-D-ribose 1-diphosphate; Carbamoyl phosphate; Thymine; Thymidine; 3-Oxopropanoate; dCMP; Orotate; Uridine; (S)-Dihydroorotate; dTDP; dTMP; dUMP; Cytosine; Malonate; 5,6-Dihydrouracil; N-Carbamoyl-L-aspartate; dCTP; dTTP; dUTP; Cytidine; Deoxyuridine; 2-Deoxy-D-ribose 1-phosphate; dCDP; Barbiturate; Deoxycytidine; 3',5'-Cyclic CMP; 3-Hydroxypropanoate; Orotidine 5'-phosphate; Pseudouridine 5'-phosphate; (R)-3-Amino-2-methylpropanoate; dUDP; 3'-UMP; Carbamate; Pseudouridine; Methylmalonate; 2',3'-Cyclic CMP; 2',3'-Cyclic UMP; 5-Methylcytosine; 3-Ureidopropionate; 5-Hydroxymethyldeoxycytidylate; 5-Methylbarbiturate; 3'-CMP; P1,P4-Bis(5'-uridyl) tetraphosphate; 2'-Deoxy-5-hydroxymethylcytidine-5'-diphosphate; 2'-Deoxy-5-hydroxymethylcytidine-5'-triphosphate; 3-Oxo-3-ureidopropanoate; (Z)-3-Ureidoacrylate peracid; (Z)-3-Peroxyaminoacrylate; Aminoacrylate; Ureidoacrylate; 3-Oxo-3-ureidoisobutyrate; (R)-5,6-Dihydrothymine; (R)-3-Ureidoisobutyrate; 3',5'-Cyclic UMP

Modules complete in this genome
* Pyrimidine ribonucleotide biosynthesis, UMP => UDP/UTP,CDP/CTP (M00052)
* Deoxyribonucleotide biosynthesis, ADP/GDP/CDP/UDP => dATP/dGTP/dCTP/dUTP (M00053)
* Pyrimidine deoxyribonucleotide biosynthesis, UDP => dTTP (M00938)

Related pathways
* Pentose phosphate pathway; Arginine biosynthesis; Alanine, aspartate and glutamate metabolism; Valine, leucine and isoleucine degradation; beta-Alanine metabolism
